904144.3 (emmamglass/bacterialvaginosis_interactions): genome-scale metabolic model of Gardnerella greenwoodii 101
File 904144.3.sbml in the GitHub repository emmamglass/bacterialvaginosis_interactions.

The model has 751 reactions, 800 metabolites and 365 genes. Metabolites by compartment: cytosol 690, extracellular 110.
The model file names no subsystems; reactions are grouped by the subsystem or pathway that their identifiers have in BiGG, VMH, KEGG or MetaCyc, so a group may be only a fragment of its pathway.

Subsystems (reactions, genes):
- Exchange and demand reactions: 111, 0
- Reactions with no subsystem: 90, 39
- Transport: 63, 0
- Purine metabolism: 60, 53
- Pyrimidine metabolism: 34, 33
- Fatty acid biosynthesis: 33, 5
- Glycolysis / Gluconeogenesis: 17, 21
- Cysteine and methionine metabolism: 15, 15
- One carbon pool by folate: 14, 9
- Phenylalanine, tyrosine and tryptophan biosynthesis: 14, 13
- Pentose phosphate pathway: 13, 16
- Starch and sucrose metabolism: 12, 13
- Alanine, aspartate and glutamate metabolism: 12, 17
- Arginine and proline metabolism: 12, 10
- Amino sugar and nucleotide sugar metabolism: 11, 11
- Glycine, serine and threonine metabolism: 11, 11
- Porphyrin and chlorophyll metabolism: 11, 11
- Nicotinate and nicotinamide metabolism: 10, 10
- Pantothenate and CoA biosynthesis: 10, 6
- Terpenoid backbone biosynthesis: 9, 6
- Peptidoglycan biosynthesis: 8, 7
- Phenylalanine metabolism: 7, 9
- Thiamine metabolism: 7, 5
- Glycerophospholipid metabolism: 7, 6
- Drug metabolism - other enzymes: 6, 5
- Sphingolipid metabolism: 6, 4
- Fructose and mannose metabolism: 5, 5
- Tyrosine metabolism: 5, 4
- Glycerolipid metabolism: 5, 7
- Folate biosynthesis: 4, 3
- Selenocompound metabolism: 4, 10
- Lysine biosynthesis: 4, 8
- Riboflavin metabolism: 4, 3
- Galactose metabolism: 4, 7
- Pyruvate metabolism: 4, 4
- Propanoate metabolism: 4, 4
- Valine, leucine and isoleucine degradation: 4, 3
- Carbon fixation in photosynthetic organisms: 3, 3
- Methane metabolism: 3, 3
- Streptomycin biosynthesis: 3, 3
- Chloroalkane and chloroalkene degradation: 3, 2
- Valine, leucine and isoleucine biosynthesis: 3, 3
- Vitamin B6 metabolism: 3, 2
- Aminobenzoate degradation: 3, 3
- Citrate cycle (TCA cycle): 3, 4
- D-Glutamine and D-glutamate metabolism: 3, 3
- Taurine and hypotaurine metabolism: 3, 2
- Inositol phosphate metabolism: 2, 1
- Naphthalene degradation: 2, 1
- Fatty Acid Degradation: 2, 2
- Butanoate metabolism: 2, 2
- Ubiquinone and other terpenoid-quinone biosynthesis: 2, 3
- molybdenum cofactor biosynthesis: 2, 4
- Biotin metabolism: 2, 2
- Glutathione metabolism: 2, 1
- D-Alanine metabolism: 2, 4
- Pentose and glucuronate interconversions: 2, 2
- Tryptophan metabolism: 2, 3
- Aminoacyl-tRNA biosynthesis: 2, 4
- Glyoxylate and dicarboxylate metabolism: 2, 3
- Nitrogen metabolism: 2, 4
- Cyanoamino acid metabolism: 2, 1
- hypotaurine degradation: 2, 0
- Carotenoid biosynthesis: 2, 0
- pyoverdine I biosynthesis: 2, 0
- archaetidylserine and archaetidylethanolamine biosynthesis: 2, 0
- Ascorbate and aldarate metabolism: 1, 4
- Glycosphingolipid biosynthesis - ganglio series: 1, 1
- Styrene degradation: 1, 2
- lactose degradation II: 1, 2
- Chlorocyclohexane and chlorobenzene degradation: 1, 1
- Limonene and pinene degradation: 1, 1
- Caprolactam degradation: 1, 1
- Synthesis and degradation of ketone bodies: 1, 1
- N-Glycan biosynthesis: 1, 1
- Histidine metabolism: 1, 1
- superpathway of seleno-compound metabolism: 1, 2
- Sulfur metabolism: 1, 1
- Fatty acid elongation: 1, 1
- cyanate degradation: 1, 1
- Benzoate degradation: 1, 1
- Steroid hormone biosynthesis: 1, 1
- Butirosin and neomycin biosynthesis: 1, 1
- glycerol degradation V: 1, 1
- enterobacterial common antigen biosynthesis: 1, 1
- Phenylpropanoid biosynthesis: 1, 1
- Biosynthesis of ansamycins: 1, 1
- beta-Alanine metabolism: 1, 0
- superpathway of phospholipid biosynthesis I (bacteria): 1, 0
- L-methionine biosynthesis IV (archaea): 1, 0
- cellulose degradation I (cellulosome): 1, 0
- fructoselysine and psicoselysine degradation: 1, 0
- phosphopantothenate biosynthesis III (archaebacteria): 1, 0
- indole-3-acetate degradation: 1, 0
- superpathway of ergosterol biosynthesis I: 1, 0
- poly(ribitol phosphate) wall teichoic acid biosynthesis I (B. subtilis): 1, 0
- iron reduction and absorption: 1, 0
- nitrogen fixation I (ferredoxin): 1, 0
- hydrogen production I: 1, 0

Biomass reaction Biomass Reaction: 0.4 Protein biosynthesis + 0.15 RNA transcription + 0.05 DNA replication + 0.05 Lipid + 0.2 Cell Wall polymer + 0.2 Cofactor Pool + 20 H2O + 20 ATP => Biomass + 20 ADP + 20 Phosphate